Skeletal Muscle ['T3(81360)'] (ACabbia/tissueModels-distance): Histidine metabolism
Organism: an organism or community that the file does not name
4 reactions and 12 genes.
The model file names no subsystems; reactions are grouped by the subsystem or pathway that their identifiers have in BiGG, VMH, KEGG or MetaCyc, so a group may be only a fragment of its pathway.

reaction | equation | compartment | EC | gene rule | PMID
PRPPS: phosphoribosylpyrophosphate synthetase | ATP(4-) + alpha-D-ribofuranose 5-phosphate → AMP(2-) + H+ + 5-O-phosphonato-alpha-D-ribofuranosyl diphosphate(5-) | cytoplasm | 2.7.6.1 | HGNC:9462 or HGNC:9463 or HGNC:9465 | -
SAMHISTA: S-Adenosyl-L-methionine:histamine N-tele-methyltransferase | S-adenosyl-L-methionine + histaminium → S-adenosyl-L-homocysteine + H+ + N(tele)-methylhistaminium | cytoplasm | 2.1.1.8 | HGNC:5028 | -
MHISOR: N-Methylhistamine:oxygen oxidoreductase (deaminating) | H2O + N(tele)-methylhistaminium + dioxygen → 1-methylimidazole-4-acetaldehyde + hydrogen peroxide + ammonium | cytoplasm | - | HGNC:549 or HGNC:550 or HGNC:80 | -
MACOXO: 3-Methylimidazole acetaldehyde:NAD+ oxidoreductase | 1-methylimidazole-4-acetaldehyde + H2O + NAD(1-) → 1-methyl-4-imidazoleacetic acid + 2 H+ + NADH(2-) | cytoplasm | - | HGNC:405 or HGNC:409 or HGNC:410 or HGNC:411 or HGNC:6834 | -

Genes: HGNC:405, HGNC:409, HGNC:410, HGNC:411, HGNC:6834, HGNC:549, HGNC:550, HGNC:80, HGNC:9462, HGNC:9463, HGNC:9465, HGNC:5028